Phenylalanine, tyrosine and tryptophan biosynthesis in an organism or community that the file does not name
Subsystem of KG9_re.fbamodel (YunliEricHsieh/IMIC), a genome-scale metabolic model of an organism or community that the file does not name. It holds 19 reactions and 15 genes.
The model file names no subsystems; reactions are grouped by the subsystem or pathway that their identifiers have in BiGG, VMH, KEGG or MetaCyc, so a group may be only a fragment of its pathway.

1. ATP:shikimate 3-phosphotransferase, EC 2.7.1.71
   ATP + Shikimate -> ADP + H+ + 3-phosphoshikimate  (cytosol)
   Genes: gene-HLX52_12945

2. Phosphoenolpyruvate:3-phosphoshikimate 5-O-(1-carboxyvinyl)-transferase, EC 2.5.1.19
   Phosphoenolpyruvate + 3-phosphoshikimate <-> Phosphate + 5-O--1-Carboxyvinyl-3-phosphoshikimate  (cytosol)
   Genes: gene-HLX52_09610 or gene-HLX52_14010

3. 5-O-(1-Carboxyvinyl)-3-phosphoshikimate phosphate-lyase (chorismate-forming), EC 4.2.3.5
   5-O--1-Carboxyvinyl-3-phosphoshikimate -> Phosphate + Chorismate  (cytosol)
   Genes: gene-HLX52_06200

4. Chorismate pyruvate-lyase (amino-accepting), EC 4.1.3.27
   L-Glutamine + Chorismate -> Pyruvate + L-Glutamate + H+ + Anthranilate  (cytosol)
   Genes: gene-HLX52_09775 and gene-HLX52_09780

5. N-(5-Phospho-D-ribosyl)anthranilate:pyrophosphate phosphoribosyl-transferase, EC 2.4.2.18
   Anthranilate + PRPP -> PPi + H+ + N-5-phosphoribosyl-anthranilate  (cytosol)
   Genes: gene-HLX52_09785

6. N-(5-Phospho-beta-D-ribosyl)anthranilate ketol-isomerase, EC 5.3.1.24
   N-5-phosphoribosyl-anthranilate <-> 1-(2-carboxyphenylamino)-1-deoxyribulose 5-phosphate  (cytosol)
   Genes: gene-HLX52_09790

7. 1-(2-Carboxyphenylamino)-1-deoxy-D-ribulose-5-phosphate carboxy-lyase(cyclizing), EC 4.1.1.48
   H+ + 1-(2-carboxyphenylamino)-1-deoxyribulose 5-phosphate -> H2O + CO2 + Indoleglycerol phosphate  (cytosol)
   Genes: gene-HLX52_09790

8. (1S,2R)-1-C-(indol-3-yl)glycerol 3-phosphate D-glyceraldehyde-3-phosphate-lyase, EC 4.1.2.8, 4.2.1.20
   Indoleglycerol phosphate <-> Glyceraldehyde3-phosphate + indol  (cytosol)
   Genes: gene-HLX52_09800 and gene-HLX52_09795

9. L-serine hydro-lyase (adding indole; L-tryptophan-forming), EC 4.2.1.122, 4.2.1.20
   L-Serine + indol -> H2O + L-Tryptophan  (cytosol)
   Genes: gene-HLX52_09800 and gene-HLX52_09795

10. Chorismate pyruvatemutase, EC 5.4.99.5
   Chorismate -> Prephenate  (cytosol)
   Genes: gene-HLX52_09610 or gene-HLX52_03995

11. Prephenate:NAD+ oxidoreductase(decarboxylating), EC 1.3.1.12
   NAD + Prephenate -> NADH + CO2 + p-hydroxyphenylpyruvate  (cytosol)
   Genes: gene-HLX52_09610 or gene-HLX52_14010

12. Prephenate:NADP+ oxidoreductase(decarboxylating), EC 1.3.1.13
   NADP + Prephenate -> NADPH + CO2 + p-hydroxyphenylpyruvate  (cytosol)
   Genes: gene-HLX52_09610

13. prephenate hydro-lyase (decarboxylating; phenylpyruvate-forming), EC 4.2.1.91, 4.2.1.51
   H+ + Prephenate -> H2O + CO2 + Phenylpyruvate  (cytosol)
   Genes: gene-HLX52_09610 or gene-HLX52_03995

14. chorismate pyruvate-lyase (amino-accepting; anthranilate-forming), EC 4.1.3.27
   NH3 + Chorismate -> H2O + Pyruvate + H+ + Anthranilate  (cytosol)
   Genes: gene-HLX52_09775 and gene-HLX52_09780

15. Shikimate:NADP+ 3-oxidoreductase, EC 1.1.1.282, 1.1.1.25
   NADP + Shikimate <-> NADPH + H+ + 3-Dehydroshikimate  (cytosol)
   Genes: gene-HLX52_04065

16. Phosphoenolpyruvate:D-erythrose-4-phosphate C-(1-carboxyvinyl)transferase (phosphate hydrolysing, 2-carboxy-2-oxoethyl-forming), EC 4.1.2.15, 2.5.1.54
   H2O + Phosphoenolpyruvate + D-Erythrose4-phosphate -> Phosphate + DAHP  (cytosol)
   Genes: gene-HLX52_14200

17. 2-Dehydro-3-deoxy-D-arabino-heptonate 7-phosphate phosphate-lyase (cyclyzing), EC 4.2.3.4
   DAHP -> Phosphate + 5-Dehydroquinate  (cytosol)
   Genes: gene-HLX52_12950

18. 3-Dehydroquinate hydro-lyase, EC 4.2.1.10
   5-Dehydroquinate -> H2O + 3-Dehydroshikimate  (cytosol)
   Genes: gene-HLX52_12035

19. L-arogenate:NAD+ oxidoreductase, EC 1.3.1.79, 1.3.1.43
   NAD + Pretyrosine -> NADH + CO2 + L-Tyrosine  (cytosol)
   Genes: gene-HLX52_09610

Genes: gene-HLX52_09800, gene-HLX52_09795, gene-HLX52_12945, gene-HLX52_09610, gene-HLX52_14010, gene-HLX52_12950, gene-HLX52_09775, gene-HLX52_09780, gene-HLX52_03995, gene-HLX52_04065, gene-HLX52_06200, gene-HLX52_09790, gene-HLX52_09785, gene-HLX52_12035, gene-HLX52_14200